Cysteine Metabolism in Prevotella ruminicola 23 Bryant 23
Subsystem of EMBL GEMs Prevotella ruminicola 23 Bryant 23, a genome-scale metabolic model of Prevotella ruminicola 23 Bryant 23. It holds 9 reactions and 12 genes.
The model file names no subsystems; reactions are grouped by the subsystem or pathway that their identifiers have in BiGG, VMH, KEGG or MetaCyc, so a group may be only a fragment of its pathway.

1. Alanyl aminopeptidase (cys-gly), EC 3.4.13.18
   Cys-Gly + H2O → L-Cysteine + Glycine  (cytosol)
   Genes: PRU_RS08040 [WP_013065490_1]

2. Cysteine transaminase, EC 2.6.1.3
   2-Oxoglutarate + L-Cysteine ⇌ L-Glutamate + Mercaptopyruvate  (cytosol)
   Genes: WP_041386690.1

3. Sulfate adenyltransferase, EC 2.7.7.4
   ATP + GTP + H2O + Sulfate → Adenosine 5'-phosphosulfate + GDP + Phosphate + Diphosphate  (cytosol)
   Genes: tuf [WP_013063031_1]

4. Adenylyl-sulfate kinase, EC 2.7.1.25
   Adenosine 5'-phosphosulfate + ATP → ADP + H+ + 3'-Phosphoadenylyl sulfate  (cytosol)
   Genes: PRU_RS09225 [WP_013063051_1]

5. Phosphoadenylyl-sulfate reductase (thioredoxin), EC 1.8.4.8
   3'-Phosphoadenylyl sulfate + Reduced thioredoxin → 2 H+ + Adenosine 3',5'-bisphosphate + Sulfite + Oxidized thioredoxin  (cytosol)
   Genes: trxA [WP_013065318_1]

6. 3',5'-bisphosphate nucleotidase, EC 3.1.3.7
   H2O + Adenosine 3',5'-bisphosphate → AMP + Phosphate  (cytosol)
   Genes: surE [WP_013064778_1]

7. Sulfite reductase  NADPH2, EC 1.8.1.2
   5 H+ + 3 NADPH + Sulfite → 3 H2O + Hydrogen sulfide + 3 NADP+  (cytosol)

8. Cysteine synthase, EC 2.5.1.65
   O-Acetyl-L-serine + Hydrogen sulfide → Acetate + L-Cysteine + H+  (cytosol)
   Genes: cysK [WP_013064323_1] or PRU_RS14315 [WP_013065213_1]

9. Serine O-acetyltransferase, EC 2.3.1.30
   Acetyl-CoA + L-Serine ⇌ O-Acetyl-L-serine + CoA  (cytosol)
   Genes: PRU_RS08110 [WP_013063536_1] or PRU_RS13780 [WP_013063979_1] or PRU_RS15685 [WP_013065689_1] or PRU_RS11610 [WP_028906660_1]